AGORA2 Escherichia coli TA124: Heme synthesis
Organism: Escherichia coli TA124
9 reactions and 8 genes.

1. Ferrochelatase, Cytosol
   Fe2+ + Protoporphyrin => 2 H+ + Protoheme  (cytosol)
   Genes: ESRG_RS07230

2. Heme O synthase, EC 2.5.1.-
   Farnesyl diphosphate + H2O + Protoheme => Heme O + Diphosphate  (cytosol)
   Genes: ESRG_RS07455

3. glutamate-1-semialdehyde aminotransferase, EC 5.4.3.8
   L-Glutamate 1-semialdehyde <=> 5-Amino-4-oxopentanoate  (cytosol)
   Genes: ESRG_RS15840

4. Porphobilinogen Synthase, EC 4.2.1.24
   2 5-Amino-4-oxopentanoate => 2 H2O + H+ + Porphobilinogen  (cytosol)
   Genes: ESRG_RS07735

5. Hydroxymethylbilane Synthase, EC 2.5.1.61, 4.3.1.8
   H2O + 4 Porphobilinogen => Hydroxymethylbilane + 4 Ammonium  (cytosol)
   Genes: ESRG_RS02970

6. Uroporphyrinogen-Iii Synthase, EC 4.2.1.75
   Hydroxymethylbilane => H2O + Uroporphyrinogen III  (cytosol)
   Genes: ESRG_RS02965

7. Uroporphyrinogen Decarboxylase (Uroporphyrinogen Iii), EC 4.1.1.37
   4 H+ + Uroporphyrinogen III => 4 CO2 + Coproporphyrinogen III  (cytosol)
   Genes: ESRG_RS01130

8. Coproporphyrinogen Oxidase (O2 Required), EC 1.3.3.3
   Coproporphyrinogen III + 2 H+ + O2 => 2 CO2 + 2 H2O + Protoporphyrinogen IX  (cytosol)
   Genes: ESRG_RS11640

9. uroporphyrinogen decarboxylase (uroporphyrinogen I), EC 4.1.1.37
   UroporphyrinogenI + 4 H+ => 4 CO2 + Coproporphyrinogen I  (cytosol)
   Genes: ESRG_RS01130

Genes: ESRG_RS11640, ESRG_RS07230, ESRG_RS15840, ESRG_RS07455, ESRG_RS02970, ESRG_RS07735, ESRG_RS02965, ESRG_RS01130